Lactobacillus casei LcA strain Actimel (Tjmoutinho/Lactobacillus): Starch and sucrose metabolism
Organism: Lacticaseibacillus casei LcA
11 reactions and 14 genes.
The model file names no subsystems; reactions are grouped by the subsystem or pathway that their identifiers have in BiGG, VMH, KEGG or MetaCyc, so a group may be only a fragment of its pathway.

reaction | equation | compartment | EC | gene rule | PMID
ATP:alpha-D-glucose-1-phosphate adenylyltransferase | ATP + Glucose-1-phosphate <-> PPi + ADPglucose | cytosol | 2.7.7.27 | 1312920_._5_._peg_._2202 and 1312920_._5_._peg_._2203 | -
alpha,alpha-Trehalose:orthophosphate beta-D-glucosyltransferase | Phosphate + TRHL <-> D-Glucose + beta-D-Glucose 1-phosphate | cytosol | 2.4.1.64 | 1312920_._5_._peg_._1121 | -
Maltose:phosphate 1-beta-D-glucosyltransferase | Phosphate + Maltose <-> D-Glucose + beta-D-Glucose 1-phosphate | cytosol | 2.4.1.8 | 1312920_._5_._peg_._1121 | -
alpha,alpha-Trehalose-6-phosphate phosphoglucohydrolase | H2O + Trehalose 6-phosphate <-> D-Glucose + D-glucose-6-phosphate | cytosol | 3.2.1.122, 3.2.1.93 | 1312920_._5_._peg_._490 or 1312920_._5_._peg_._691 | -
Maltodextrin glucosidase (maltotriose) | H2O + Amylotriose <-> D-Glucose + Maltose | cytosol | 2.4.1.8, 3.2.1.20 | 1312920_._5_._peg_._1119 or 1312920_._5_._peg_._2868 | -
maltose glucohydrolase | H2O + Maltose -> 2 D-Glucose | cytosol | 3.2.1.20 | (1312920_._5_._peg_._1119 or 1312920_._5_._peg_._2868) or 1312920_._5_._peg_._488 or 1312920_._5_._peg_._2858 | -
beta-D-Glucose 1-phosphate 1,6-phosphomutase | beta-D-Glucose 1-phosphate <-> beta-D-Glucose 6-phosphate | cytosol | 5.4.2.6 | 1312920_._5_._peg_._1122 or 1312920_._5_._peg_._1122 | -
cellobiose glucohydrolase | H2O + CELB -> 2 beta-D-Glucose | cytosol | 3.2.1.21 | 1312920_._5_._peg_._525 or 1312920_._5_._peg_._770 | -
3-phospho-D-glyceroyl-phosphate:alpha-D-glucose-1-phosphate 6-phosphotransferase | H+ + Glucose-1-phosphate + 1,3-Bisphospho-D-glycerate <-> 3-Phosphoglycerate + alpha-D-glucose-1,6-biphosphate | cytosol | 2.7.1.106 | 1312920_._5_._peg_._1574 | -
Maltose-6'-phosphate 6-phosphoglucohydrolase | H2O + maltose-6-phosphate -> D-Glucose + D-glucose-6-phosphate | cytosol | 3.2.1.122 | 1312920_._5_._peg_._2897 | -
cellobiose glucohydrolase | H2O + CELB -> 2 D-Glucose | cytosol | 3.2.1.21, 3.2.1.74 | 1312920_._5_._peg_._525 or 1312920_._5_._peg_._770 | -